Selenocompound metabolism in an organism or community that the file does not name
Subsystem of KEGGModel (opencobra/cobratoolbox), a genome-scale metabolic model of an organism or community that the file does not name. It holds 24 reactions.
The model file names no subsystems; reactions are grouped by the subsystem or pathway that their identifiers have in BiGG, VMH, KEGG or MetaCyc, so a group may be only a fragment of its pathway.

1. S-Adenosyl-L-methionine:thiol S-methyltransferase
   amet + Selenocysteine <-> S-Adenosyl-L-homocysteine + Selenohomocysteine  (cytosol)

2. S-Adenosyl-L-methionine:L-methionine S-methyltransferase
   amet + Selenomethionine <-> S-Adenosyl-L-homocysteine + Se-Methylselenomethionine  (cytosol)

3. 5-methyltetrahydropteroyltri-L-glutamate:L-selenohomocysteine Se-methyltransferase
   amet + Selenohomocysteine <-> S-Adenosyl-L-homocysteine + Selenomethionine  (cytosol)

4. S-adenosyl-L-methionine:methaneselenol Se-methyltransferase
   amet + Methaneselenol <-> S-Adenosyl-L-homocysteine + Dimethyl selenide  (cytosol)

5. S-adenosyl-L-methionine:dimethyl-selenide Se-methyltransferase
   amet + Dimethyl selenide <-> S-Adenosyl-L-homocysteine + Trimethylselenonium  (cytosol)

6. S-adenosyl-L-methionine:hydrogen-selenide Se-methyltransferase
   amet + seln <-> S-Adenosyl-L-homocysteine + Methaneselenol  (cytosol)

7. Selenomethionine methanethiol-lyase (deaminating)
   H2O + Selenomethionine <-> NH3 + 2-Oxobutanoate + Methaneselenol  (cytosol)

8. Se-methyl-L-selenocysteine methaneselenol-lyase (deaminating; pyruvate-forming)
   H2O + Selenohomocysteine <-> NH3 + pyr + Methaneselenol  (cytosol)

9. methaneselenol:NADP+ oxidoreductase
   2 H+ + 2 NADPH + Methylselenic acid <-> 2 H2O + 2 NADP+ + Methaneselenol  (cytosol)

10. Selenocystathionine L-homocysteine-lyase (deaminating)
   H2O + Selenocystathionine <-> NH3 + pyr + Selenohomocysteine  (cytosol)

11. Selenomethionine:tRNAMet ligase (AMP-forming)
   ATP C10H12N5O13P3 + TRNA(Met) + Selenomethionine <-> Diphosphate + AMP C10H12N5O7P + Selenomethionyl-tRNA(Met)  (cytosol)

12. L-methionine:methylselenopyruvate aminotransferase
   4-methylthio 2-oxobutyrate + Selenohomocysteine <-> L-Methionine + Methylselenopyruvate  (cytosol)

13. O-Phosphorylhomoserine succinate-lyase (adding cysteine)
   Selenocysteine + O-Phosphorylhomoserine <-> Phosphate + Selenocystathionine  (cytosol)

14. O-Succinyl-L-homoserine succinate-lyase (adding cysteine)
   O-Succinyl-L-homoserine + Selenocysteine <-> succ + Selenocystathionine  (cytosol)

15. L-seryl-tRNA(Sec) kinase
   ATP C10H12N5O13P3 + sertrna(sec) <-> ADP C10H12N5O10P2 + O-Phosphoseryl-tRNA(Sec)  (cytosol)

16. O-phosphoseryl-tRNA(Sec) selenium transferase
   H2O + Selenophosphate + O-Phosphoseryl-tRNA(Sec) <-> 2 Phosphate + L-Selenocysteinyl-tRNA(Sec)  (cytosol)

17. selenocysteine synthase
   Selenophosphate + sertrna(sec) <-> Phosphate + L-Selenocysteinyl-tRNA(Sec)  (cytosol)

18. ATP:selenide, water phosphotransferase
   H2O + ATP C10H12N5O13P3 + seln <-> Phosphate + AMP C10H12N5O7P + Selenophosphate  (cytosol)

19. Hydrogen selenide:NADP+ oxidoreductase
   3 H2O + 3 NADP+ + seln <-> 5 H+ + 3 NADPH + slnt  (cytosol)

20. selenite:reduced acceptor oxidoreductase
   H2O + A + slnt <-> AH2 + sel  (cytosol)

21. Selenocysteine reductase
   AH2 + Selenocysteine <-> A + L-Alanine + seln  (cytosol)

22. ATP:sulfate adenylyltransferase
   ATP C10H12N5O13P3 + sel <-> Diphosphate + Adenylylselenate  (cytosol)

23. Painter reaction
   2 H+ + 4 Reduced glutathione + slnt <-> 3 H2O + Oxidized glutathione + Selenodiglutathione  (cytosol)

24. R09368
   Reduced glutathione + Selenodiglutathione <-> Oxidized glutathione + Glutathiolselenolate  (cytosol)